# Cardiolipin Biosynthesis CL(12:0/i-13:0/i-14:0/22:0) (SMP0267778)

Organism: Mus musculus
Category: Metabolite Pathway / Metabolic

## Description
Cardiolipin (CL) is an important component of the inner mitochondrial membrane where it constitutes about 20% of the total lipid composition. It is essential for the optimal function of numerous enzymes that are involved in mitochondrial energy metabolism (Wikipedia). Cardiolipin biosynthesis occurs mainly in the mitochondria, but there also exists an alternative synthesis route for CDP-diacylglycerol that takes place in the endoplasmic reticulum. This second route may supplement this pathway. All membrane-localized enzymes are coloured dark green in the image. First, dihydroxyacetone phosphate (or glycerone phosphate) from glycolysis is used by the cytosolic enzyme glycerol-3-phosphate dehydrogenase [NAD(+)] to synthesize sn-glycerol 3-phosphate. Second, the mitochondrial outer membrane enzyme glycerol-3-phosphate acyltransferase esterifies an acyl-group to the sn-1 position of sn-glycerol 3-phosphate to form 1-acyl-sn-glycerol 3-phosphate (lysophosphatidic acid or LPA). Third, the enzyme 1-acyl-sn-glycerol-3-phosphate acyltransferase converts LPA into phosphatidic acid (PA or 1,2-diacyl-sn-glycerol 3-phosphate) by esterifying an acyl-group to the sn-2 position of the glycerol backbone. PA is then transferred to the inner mitochondrial membrane to continue cardiolipin synthesis. Fourth, magnesium-dependent phosphatidate cytidylyltransferase catalyzes the conversion of PA into CDP-diacylglycerol. Fifth, CDP-diacylglycerol--glycerol-3-phosphate 3-phosphatidyltransferase synthesizes phosphatidylglycerophosphate (PGP). Sixth, phosphatidylglycerophosphatase and protein-tyrosine phosphatase dephosphorylates PGP to form phosphatidylglycerol (PG). Last, cardiolipin synthase catalyzes the synthesis of cardiolipin by transferring a phosphatidyl group from a second CDP-diacylglycerol to PG. It requires a divalent metal cation cofactor.

## References
PMID 3027100, PMID 3755721, PMID 3015943, PMID 1721057, PMID 16682971, PMID 16141072